One subsystem of EL (cumbof/muODE), a genome-scale metabolic model of an organism or community that the file does not name: 3 reactions and 1 gene.

- H+ + NADPH + trdox => NADP + trdrd in the cytosol. NADPH:oxidized-thioredoxin oxidoreductase (EC 1.8.1.9), encoded by CP001726_1_1888.
- NADPH + S-Glutathionyl-L-cysteine => NADP + L-Cysteine + GSH in the cytosol. L-cysteine,glutathione:NADP+ oxidoreductase (disulfide-forming) (EC 1.8.1.9), encoded by CP001726_1_1888.
- 2 H+ + 2 NADPH + Methylselenic acid => 2 H2O + 2 NADP + Methaneselenol in the cytosol. methaneselenol:NADP+ oxidoreductase (EC 1.8.1.9), encoded by CP001726_1_1888.

Subsystem: thioredoxin pathway